One subsystem of Path2Models BMID000000142110, a genome-scale metabolic model of Aggregatibacter actinomycetemcomitans D7S-1: 13 reactions and 11 genes.
The model assigns no subsystems; reactions are grouped by the KEGG pathway of their KEGG reaction, so a group may be only a fragment of its pathway. Arrows are two-way because the pipeline did not curate directions.

1. D-Ribulose-5-phosphate 3-epimerase, EC 5.1.3.1
   D-xylulose 5-phosphate(2-) <=> D-ribulose 5-phosphate(2-)  (intracellular)
   Genes: D7S_01573

2. ATP:3-dehydro-L-gulonate 6-phosphotransferase, EC 2.7.1.53
   H(+) + 3-dehydro-L-gulonate 6-phosphate + ADP <=> ATP + 3-dehydro-L-gulonate  (intracellular)
   Genes: D7S_00959

3. L-ribulose-5-phosphate 4-epimerase, EC 5.1.3.4
   D-xylulose 5-phosphate(2-) <=> L-ribulose 5-phosphate(2-)  (intracellular)
   Genes: D7S_00580

4. L-ribulose-5-phosphate 3-epimerase, EC 5.-.-.-, 5.1.3.1, 5.1.3.22
   L-xylulose 5-phosphate(2-) <=> L-ribulose 5-phosphate(2-)  (intracellular)
   Genes: D7S_00581

5. ATP:D-xylulose 5-phosphotransferase, EC 2.7.1.17
   H(+) + D-xylulose 5-phosphate(2-) + ADP <=> ATP + D-Xylulose  (intracellular)
   Genes: D7S_01310

6. D-xylose aldose-ketose-isomerase, EC 5.3.1.5
   D-xylose <=> D-Xylulose  (intracellular)
   Genes: D7S_01308

7. UTP:alpha-D-glucose-1-phosphate uridylyltransferase, EC 2.7.7.9
   H(+) + diphosphate(3-) + UDP-D-glucose(2-) <=> H(+) + UTP (3-) + alpha-D-glucose 1-phosphate(2-)  (intracellular)
   Genes: D7S_01020

8. UDP-glucose:NAD+ 6-oxidoreductase, EC 1.1.1.22
   H2O + UDP-D-glucose(2-) + 2 NAD(+) <=> 3 H(+) + 2 NADH(2-) + UDP-alpha-D-glucuronate(3-)  (intracellular)
   Genes: D7S_01730

9. D-glucuronate aldose-ketose-isomerase, EC 5.3.1.12
   D-glucopyranuronate <=> D-fructuronate  (intracellular)
   Genes: D7S_01865

10. D-mannonate hydro-lyase, EC 4.2.1.8
   H2O + 2-dehydro-3-deoxy-D-gluconate <=> D-mannonate  (intracellular)
   Genes: D7S_01874

11. D-Galacturonate aldose-ketose-isomerase, EC 5.3.1.12
   D-Tagaturonate <=> alpha-D-galacturonate  (intracellular)
   Genes: D7S_01865

12. 3-dehydro-L-gulonate-6-phosphate carboxy-lyase, EC 4.1.1.85
   H(+) + 3-dehydro-L-gulonate 6-phosphate <=> L-xylulose 5-phosphate(2-) + CO(2)  (intracellular)
   Genes: D7S_00586

13. ATP:L-xylulose 5-phosphotransferase, EC 2.7.1.53
   H(+) + L-xylulose 5-phosphate(2-) + ADP <=> ATP + L-Xylulose  (intracellular)
   Genes: D7S_00959

Subsystem: Pentose and glucuronate interconversions